AGORA2 Enterococcus faecium UAA1433: Cholesterol metabolism
Organism: Enterococcus faecium UAA1433
4 reactions and 4 genes.

reaction | equation | compartment | EC | gene rule | PMID
Dimethylallyltranstransferase | Dimethylallyl diphosphate + Isopentenyl diphosphate -> Geranyl diphosphate + Diphosphate | cytosol | 2.5.1.1 | unknown genes and UA5_RS10255 and unknown gene | -
Geranyltranstransferase | Geranyl diphosphate + Isopentenyl diphosphate -> Farnesyl diphosphate + Diphosphate | cytosol | 2.5.1.10 | UA5_RS10255 and unknown genes | -
Farnesyltranstransferase | Farnesyl diphosphate + Isopentenyl diphosphate -> 2-trans,6-trans,10-trans-geranylgeranyl diphosphate(3-) + Diphosphate | cytosol | 2.5.1.29 | UA5_RS07850 or UA5_RS07845 | -
Farnesyltranstransferase (Trans, Trans, Cis-Geranylgeranyl Diphosphate-Generating) | Farnesyl diphosphate + Isopentenyl diphosphate -> Diphosphate + trans,trans,cis-Geranylgeranyl diphosphate | cytosol | 2.5.1.- | UA5_RS11915 | -